One subsystem of 1945966.0 (lanl/friendlyNets), a genome-scale metabolic model of Akkermansia sp. UBA7090: 9 reactions and 8 genes.
The model file names no subsystems; reactions are grouped by the subsystem or pathway that their identifiers have in BiGG, VMH, KEGG or MetaCyc, so a group may be only a fragment of its pathway.

1. 5-methyltetrahydrofolate:NADP+ oxidoreductase, EC 1.5.1.20
   NADP + 5-Methyltetrahydrofolate <=> NADPH + 5-10-Methylenetetrahydrofolate + H+  (cytosol)
   Genes: WP_215434206.1

2. 5,10-methylenetetrahydrofolate:NADP+ oxidoreductase, EC 1.5.1.5
   NADP + 5-10-Methylenetetrahydrofolate <=> 5-10-Methenyltetrahydrofolate + NADPH  (cytosol)
   Genes: WP_067570042.1

3. 5,10-Methenyltetrahydrofolate 5-hydrolase(decyclizing), EC 3.5.4.9
   H2O + 5-10-Methenyltetrahydrofolate <=> H+ + 10-Formyltetrahydrofolate  (cytosol)
   Genes: WP_067570042.1

4. rxn03005, EC 2.1.2.2
   N-Formyl-GAR + 2 H+ + Tetrahydrofolate <=> GAR + H2O + 5-10-Methenyltetrahydrofolate  (cytosol)
   Genes: WP_067569704.1

5. S-Aminomethyldihydrolipoylprotein:(6S)-tetrahydrofolate aminomethyltransferase (ammonia-forming), EC 2.1.2.10
   H2O + 5-10-Methenyltetrahydrofolate <=> H+ + 5-Formyltetrahydrofolate  (cytosol)
   Genes: WP_215437877.1 or WP_257228234.1

6. 5-Formyltetrahydrofolate cyclo-ligase (ADP-forming), EC 6.3.3.2
   5-Formyltetrahydrofolate + ATP => ADP + Phosphate + 5-10-Methenyltetrahydrofolate  (cytosol)
   Genes: WP_215435077.1

7. Formate:tetrahydrofolate ligase (ADP-forming), EC 6.3.4.3
   ATP + Formate + Tetrahydrofolate => ADP + Phosphate + 10-Formyltetrahydrofolate  (cytosol)
   Genes: WP_251828277.1

8. 5,6,7,8-Tetrahydrofolate:NADP+ oxidoreductase, EC 1.5.1.3
   NADP + Tetrahydrofolate <=> NADPH + H+ + Dihydrofolate  (cytosol)
   Genes: WP_215434728.1

9. Dihydrofolate:NADP+ oxidoreductase, EC 1.5.1.3
   Dihydrofolate + NADP <=> Folate + NADPH + H+  (cytosol)
   Genes: WP_215434728.1

Genes: WP_215434206.1, WP_067570042.1, WP_215435077.1, WP_251828277.1, WP_067569704.1, WP_215437877.1, WP_257228234.1, WP_215434728.1

Subsystem: One carbon pool by folate